One subsystem of bin26.mdl (vicru93/Community-scale-metabolic-modelling-in-AD), a genome-scale metabolic model of an organism or community that the file does not name: 5 reactions and 4 genes.
The model file names no subsystems; reactions are grouped by the subsystem or pathway that their identifiers have in BiGG, VMH, KEGG or MetaCyc, so a group may be only a fragment of its pathway.

1. Acetyl-CoA:D-glucosamine-1-phosphate N-acetyltransferase, EC 2.3.1.157
   Acetyl-CoA + D-Glucosamine1-phosphate → CoA + H+ + N-Acetyl-D-glucosamine1-phosphate  (cytosol)
   Genes: bin26.fa_assembly.RAST.CDS.1760

2. UTP:N-acetyl-alpha-D-glucosamine-1-phosphate uridylyltransferase, EC 2.7.7.23
   UTP + N-Acetyl-D-glucosamine1-phosphate → PPi + UDP-N-acetylglucosamine  (cytosol)
   Genes: bin26.fa_assembly.RAST.CDS.1760

3. UDP-N-acetyl-D-glucosamine:NAD+ 6-oxidoreductase, EC 1.1.1.136
   H2O + 2 NAD + UDP-N-acetylglucosamine ⇌ 2 NADH + 3 H+ + UDP-N-acetyl-D-glucosaminouronate  (cytosol)
   Genes: bin26.fa_assembly.RAST.CDS.2738 and bin26.fa_assembly.RAST.CDS.2738_mRNA

4. UDP-N-acetyl-D-glucosamine 4-epimerase, EC 5.1.3.7, 5.1.3.2
   UDP-N-acetylglucosamine → UDP-N-acetyl-D-galactosamine  (cytosol)

5. D-Glucosamine 1-phosphate 1,6-phosphomutase, EC 5.4.2.10
   D-Glucosamine1-phosphate ⇌ D-Glucosamine phosphate  (cytosol)
   Genes: bin26.fa_assembly.RAST.CDS.2345

Genes: bin26.fa_assembly.RAST.CDS.2738, bin26.fa_assembly.RAST.CDS.2738_mRNA, bin26.fa_assembly.RAST.CDS.1760, bin26.fa_assembly.RAST.CDS.2345

Subsystem: Amino sugar and nucleotide sugar metabolism